A KEGG organism pathway
Organism: Shewanella psychromarinicola (Prokaryotes > Bacteria > other Gammaproteobacteria > Shewanella) (part 2 of 8)
Derived from the reference map by orthology, which does not show that the pathway is active here.

Reaction sequence 6:
Step 6: D-Ribose 5-phosphate + D-Xylulose 5-phosphate <=> Sedoheptulose 7-phosphate + D-Glyceraldehyde 3-phosphate. Sedoheptulose 7-phosphate + D-Glyceraldehyde 3-phosphate <=> D-Ribose 5-phosphate + D-Xylulose 5-phosphate (R01641, EC 2.2.1.1). Catalysed by transketolase: tkt (EGC80_08795).
Step 7: Sedoheptulose 7-phosphate + D-Glyceraldehyde 3-phosphate <=> D-Erythrose 4-phosphate + D-Fructose 6-phosphate (R08575, EC 2.2.1.2). Catalysed by transaldolase: tal (EGC80_10435).
Step 8: D-Erythrose 4-phosphate + D-Xylulose 5-phosphate <=> D-Fructose 6-phosphate + D-Glyceraldehyde 3-phosphate. D-Fructose 6-phosphate + D-Glyceraldehyde 3-phosphate <=> D-Erythrose 4-phosphate + D-Xylulose 5-phosphate (R01067, EC 2.2.1.1). Catalysed by transketolase: tkt.
Step 9: D-Fructose 6-phosphate <=> alpha-D-Glucose 6-phosphate. alpha-D-Glucose 6-phosphate <=> D-Fructose 6-phosphate (R13199, EC 5.3.1.9). Catalysed by glucose-6-phosphate isomerase: EGC80_10430.
Step 10: alpha-D-Glucose 6-phosphate <=> beta-D-Glucose 6-phosphate (R02739, EC 5.1.3.15, 5.3.1.9). Catalysed by glucose-6-phosphate 1-epimerase: EGC80_14430; glucose-6-phosphate isomerase: EGC80_10430.

Reaction sequence 7:
Step 1: Pyruvate <=> (S)-2-Acetolactate. (S)-2-Acetolactate + CO2 <=> 2 Pyruvate (R00226, EC 2.2.1.6). Catalysed by acetolactate synthase I/II/III large subunit: EGC80_02245, EGC80_18375; acetolactate synthase I/III small subunit: ilvN (EGC80_18380); acetolactate synthase II small subunit: EGC80_02240.
Step 2: (S)-2-Acetolactate <=> 3-Hydroxy-3-methyl-2-oxobutanoic acid (R05071, EC 1.1.1.86). Catalysed by ketol-acid reductoisomerase: EGC80_02250.
Step 3: 3-Hydroxy-3-methyl-2-oxobutanoic acid => (R)-2,3-Dihydroxy-3-methylbutanoate. (R)-2,3-Dihydroxy-3-methylbutanoate + NADP+ <=> 3-Hydroxy-3-methyl-2-oxobutanoic acid + NADPH + H+ (R04440, EC 1.1.1.86). Catalysed by ketol-acid reductoisomerase: EGC80_02250.
* Alternative to steps 2-3: (S)-2-Acetolactate => (R)-2,3-Dihydroxy-3-methylbutanoate. (R)-2,3-Dihydroxy-3-methylbutanoate + NADP+ <=> (S)-2-Acetolactate + NADPH + H+ (R04439, EC 1.1.1.86). Catalysed by ketol-acid reductoisomerase: EGC80_02250.
Step 4: (R)-2,3-Dihydroxy-3-methylbutanoate <=> 3-Methyl-2-oxobutanoic acid. (R)-2,3-Dihydroxy-3-methylbutanoate <=> 3-Methyl-2-oxobutanoic acid + H2O (R04441, EC 4.2.1.9). Catalysed by dihydroxy-acid dehydratase: EGC80_02235, ilvD (EGC80_16225).
Step 5: 3-Methyl-2-oxobutanoic acid <=> L-Valine. L-Valine + 2-Oxoglutarate <=> 3-Methyl-2-oxobutanoic acid + L-Glutamate (R01214, EC 2.6.1.42). Catalysed by branched-chain amino acid aminotransferase: EGC80_02285.
Step 6: New starting compound: 2-Oxobutanoate <=> (S)-2-Aceto-2-hydroxybutanoate. Pyruvate + 2-Oxobutanoate <=> (S)-2-Aceto-2-hydroxybutanoate + CO2 (R08648, EC 2.2.1.6). Catalysed by acetolactate synthase I/II/III large subunit: EGC80_02245, EGC80_18375; acetolactate synthase I/III small subunit: ilvN; acetolactate synthase II small subunit: EGC80_02240.
Step 7: (S)-2-Aceto-2-hydroxybutanoate <=> (R)-3-Hydroxy-3-methyl-2-oxopentanoate (R05069, EC 1.1.1.86). Catalysed by ketol-acid reductoisomerase: EGC80_02250.
Step 8: (R)-3-Hydroxy-3-methyl-2-oxopentanoate => (R)-2,3-Dihydroxy-3-methylpentanoate. (R)-2,3-Dihydroxy-3-methylpentanoate + NADP+ <=> (R)-3-Hydroxy-3-methyl-2-oxopentanoate + NADPH + H+ (R05068, EC 1.1.1.86). Catalysed by ketol-acid reductoisomerase: EGC80_02250.
Step 9: (R)-2,3-Dihydroxy-3-methylpentanoate <=> (S)-3-Methyl-2-oxopentanoic acid. (R)-2,3-Dihydroxy-3-methylpentanoate <=> (S)-3-Methyl-2-oxopentanoic acid + H2O (R05070, EC 4.2.1.9). Catalysed by dihydroxy-acid dehydratase: EGC80_02235, ilvD.
Step 10: (S)-3-Methyl-2-oxopentanoic acid <=> L-Isoleucine. L-Isoleucine + 2-Oxoglutarate <=> (S)-3-Methyl-2-oxopentanoic acid + L-Glutamate (R02199, EC 2.6.1.42). Catalysed by branched-chain amino acid aminotransferase: EGC80_02285.

Reaction sequence 8:
Step 1: L-Glutamate <=> L-Glutamyl-tRNA(Glu). tRNA(Glu) + L-Glutamate + ATP <=> L-Glutamyl-tRNA(Glu) + Diphosphate + AMP (R05578, EC 6.1.1.17). Catalysed by glutamyl-tRNA synthetase: EGC80_12135.
Step 2: L-Glutamyl-tRNA(Glu) <=> (S)-4-Amino-5-oxopentanoate. L-Glutamyl-tRNA(Glu) + NADPH + H+ <=> (S)-4-Amino-5-oxopentanoate + tRNA(Glu) + NADP+ (R04109, EC 1.2.1.70). Catalysed by glutamyl-tRNA reductase: EGC80_09240.
Step 3: (S)-4-Amino-5-oxopentanoate <=> 5-Aminolevulinate. 5-Aminolevulinate <=> (S)-4-Amino-5-oxopentanoate (R02272, EC 5.4.3.8). Catalysed by glutamate-1-semialdehyde 2,1-aminomutase: hemL (EGC80_10035).
Step 4: 5-Aminolevulinate <=> Porphobilinogen. 2 5-Aminolevulinate <=> Porphobilinogen + 2 H2O (R00036, EC 4.2.1.24). Catalysed by porphobilinogen synthase: hemB (EGC80_02025), EGC80_02935.
Step 5: Porphobilinogen <=> Hydroxymethylbilane. 4 Porphobilinogen + H2O <=> Hydroxymethylbilane + 4 Ammonia (R00084, EC 2.5.1.61). Catalysed by hydroxymethylbilane synthase: EGC80_02130.
Step 6: Hydroxymethylbilane <=> Uroporphyrinogen III. Hydroxymethylbilane <=> Uroporphyrinogen III + H2O (R03165, EC 4.2.1.75). Catalysed by uroporphyrinogen-III synthase: EGC80_02135.
Step 7: Uroporphyrinogen III <=> Coproporphyrinogen III. Uroporphyrinogen III <=> Coproporphyrinogen III + 4 CO2 (R03197, EC 4.1.1.37). Catalysed by uroporphyrinogen decarboxylase: EGC80_01945.
Step 8: Coproporphyrinogen III <=> Protoporphyrinogen IX. Coproporphyrinogen III + Oxygen <=> Protoporphyrinogen IX + 2 CO2 + 2 H2O (R03220, EC 1.3.3.3). Catalysed by coproporphyrinogen III oxidase: EGC80_05100. Alternatively: Coproporphyrinogen III + 2 S-Adenosyl-L-methionine <=> Protoporphyrinogen IX + 2 CO2 + 2 L-Methionine + 2 5'-Deoxyadenosine (R06895, EC 1.3.98.3). Catalysed by oxygen-independent coproporphyrinogen III oxidase: hemN (EGC80_05170).
Step 9: Protoporphyrinogen IX <=> Protoporphyrin. Protoporphyrinogen IX + 3 Quinone <=> Protoporphyrin + 3 Hydroquinone (R09489, EC 1.3.5.3). Catalysed by menaquinone-dependent protoporphyrinogen oxidase: EGC80_00095, EGC80_05035, EGC80_05045.
Step 10: Protoporphyrin <=> Heme. Protoporphyrin + Fe2+ <=> Heme + 2 H+ (R00310, EC 4.98.1.1). Catalysed by protoporphyrin/coproporphyrin ferrochelatase: EGC80_10680.

Reaction sequence 9:
Step 1: 5-Phospho-alpha-D-ribose 1-diphosphate <=> 1-(5-Phospho-D-ribosyl)-ATP. 1-(5-Phospho-D-ribosyl)-ATP + Diphosphate <=> ATP + 5-Phospho-alpha-D-ribose 1-diphosphate (R01071, EC 2.4.2.17). Catalysed by ATP phosphoribosyltransferase: EGC80_18165.
Step 2: 1-(5-Phospho-D-ribosyl)-ATP <=> Phosphoribosyl-AMP. 1-(5-Phospho-D-ribosyl)-ATP + H2O <=> Phosphoribosyl-AMP + Diphosphate (R04035, EC 3.6.1.31). Catalysed by phosphoribosyl-AMP cyclohydrolase / phosphoribosyl-ATP pyrophosphohydrolase: EGC80_18200.
Step 3: Phosphoribosyl-AMP <=> 5-(5-Phospho-D-ribosylaminoformimino)-1-(5-phosphoribosyl)-imidazole-4-carboxamide. Phosphoribosyl-AMP + H2O <=> 5-(5-Phospho-D-ribosylaminoformimino)-1-(5-phosphoribosyl)-imidazole-4-carboxamide (R04037, EC 3.5.4.19). Catalysed by phosphoribosyl-AMP cyclohydrolase / phosphoribosyl-ATP pyrophosphohydrolase: EGC80_18200.
Step 4: 5-(5-Phospho-D-ribosylaminoformimino)-1-(5-phosphoribosyl)-imidazole-4-carboxamide <=> N-(5'-Phospho-D-1'-ribulosylformimino)-5-amino-1-(5''-phospho-D-ribosyl)-4-imidazolecarboxamide (R04640, EC 5.3.1.16). Catalysed by phosphoribosylformimino-5-aminoimidazole carboxamide ribotide isomerase: hisA (EGC80_18190).
Step 5: N-(5'-Phospho-D-1'-ribulosylformimino)-5-amino-1-(5''-phospho-D-ribosyl)-4-imidazolecarboxamide <=> D-erythro-1-(Imidazol-4-yl)glycerol 3-phosphate. N-(5'-Phospho-D-1'-ribulosylformimino)-5-amino-1-(5''-phospho-D-ribosyl)-4-imidazolecarboxamide + L-Glutamine <=> D-erythro-1-(Imidazol-4-yl)glycerol 3-phosphate + 1-(5'-Phosphoribosyl)-5-amino-4-imidazolecarboxamide + L-Glutamate (R04558, EC 4.3.2.10). Catalysed by imidazole glycerol-phosphate synthase subunit HisF: hisF (EGC80_18195); imidazole glycerol-phosphate synthase subunit HisH: hisH (EGC80_18185).
Step 6: D-erythro-1-(Imidazol-4-yl)glycerol 3-phosphate <=> 3-(Imidazol-4-yl)-2-oxopropyl phosphate. D-erythro-1-(Imidazol-4-yl)glycerol 3-phosphate <=> 3-(Imidazol-4-yl)-2-oxopropyl phosphate + H2O (R03457, EC 4.2.1.19). Catalysed by imidazoleglycerol-phosphate dehydratase / histidinol-phosphatase: hisB (EGC80_18180).
Step 7: 3-(Imidazol-4-yl)-2-oxopropyl phosphate <=> L-Histidinol phosphate. L-Histidinol phosphate + 2-Oxoglutarate <=> 3-(Imidazol-4-yl)-2-oxopropyl phosphate + L-Glutamate (R03243, EC 2.6.1.9). Catalysed by histidinol-phosphate aminotransferase: EGC80_18175.
Step 8: L-Histidinol phosphate <=> L-Histidinol. L-Histidinol phosphate + H2O <=> L-Histidinol + Orthophosphate (R03013, EC 3.1.3.15). Catalysed by imidazoleglycerol-phosphate dehydratase / histidinol-phosphatase: hisB.
Step 9: L-Histidinol <=> L-Histidinal. L-Histidinol + NAD+ <=> L-Histidinal + NADH + H+ (R03012, EC 1.1.1.23). Catalysed by histidinol dehydrogenase: hisD (EGC80_18170).
Step 10: L-Histidinal <=> L-Histidine. L-Histidinal + H2O + NAD+ <=> L-Histidine + NADH + H+ (R01163, EC 1.1.1.23). Catalysed by histidinol dehydrogenase: hisD.

Reaction sequence 10:
Step 1: UDP-N-acetyl-alpha-D-glucosamine <=> UDP-3-O-(3-hydroxytetradecanoyl)-N-acetylglucosamine. (3R)-3-Hydroxytetradecanoyl-[acyl-carrier protein] + UDP-N-acetyl-alpha-D-glucosamine <=> Acyl-carrier protein + UDP-3-O-(3-hydroxytetradecanoyl)-N-acetylglucosamine (R04567, EC 2.3.1.129). Catalysed by UDP-N-acetylglucosamine acyltransferase: EGC80_19965.
Step 2: UDP-3-O-(3-hydroxytetradecanoyl)-N-acetylglucosamine <=> UDP-3-O-(3-hydroxytetradecanoyl)-D-glucosamine. UDP-3-O-(3-hydroxytetradecanoyl)-N-acetylglucosamine + H2O <=> UDP-3-O-(3-hydroxytetradecanoyl)-D-glucosamine + Acetate (R04587, EC 3.5.1.108). Catalysed by UDP-3-O-[3-hydroxymyristoyl] N-acetylglucosamine deacetylase: EGC80_03740.
Step 3: UDP-3-O-(3-hydroxytetradecanoyl)-D-glucosamine <=> UDP-2,3-bis(3-hydroxytetradecanoyl)glucosamine. UDP-3-O-(3-hydroxytetradecanoyl)-D-glucosamine + (3R)-3-Hydroxytetradecanoyl-[acyl-carrier protein] <=> UDP-2,3-bis(3-hydroxytetradecanoyl)glucosamine + Acyl-carrier protein (R04550, EC 2.3.1.191). Catalysed by UDP-3-O-[3-hydroxymyristoyl] glucosamine N-acyltransferase: lpxD (EGC80_19975).
Step 4: UDP-2,3-bis(3-hydroxytetradecanoyl)glucosamine <=> Lipid X. UDP-2,3-bis(3-hydroxytetradecanoyl)glucosamine + H2O <=> UMP + Lipid X (R04549, EC 3.6.1.54). Catalysed by UDP-2,3-diacylglucosamine hydrolase: EGC80_12880.
Step 5: UDP-2,3-bis(3-hydroxytetradecanoyl)glucosamine + Lipid X <=> Lipid A disaccharide. UDP-2,3-bis(3-hydroxytetradecanoyl)glucosamine + Lipid X <=> UDP + Lipid A disaccharide (R04606, EC 2.4.1.182). Catalysed by lipid-A-disaccharide synthase: EGC80_19960.
Step 6: Lipid A disaccharide <=> 2,3,2'3'-Tetrakis(3-hydroxytetradecanoyl)-D-glucosaminyl-1,6-beta-D-glucosamine 1,4'-bisphosphate. ATP + Lipid A disaccharide <=> ADP + 2,3,2'3'-Tetrakis(3-hydroxytetradecanoyl)-D-glucosaminyl-1,6-beta-D-glucosamine 1,4'-bisphosphate (R04657, EC 2.7.1.130). Catalysed by tetraacyldisaccharide 4'-kinase: EGC80_14190.
Step 7: 2,3,2'3'-Tetrakis(3-hydroxytetradecanoyl)-D-glucosaminyl-1,6-beta-D-glucosamine 1,4'-bisphosphate <=> 3-Deoxy-D-manno-octulosonyl-lipid IV(A). 2,3,2'3'-Tetrakis(3-hydroxytetradecanoyl)-D-glucosaminyl-1,6-beta-D-glucosamine 1,4'-bisphosphate + CMP-3-deoxy-D-manno-octulosonate <=> 3-Deoxy-D-manno-octulosonyl-lipid IV(A) + CMP (R04658, EC 2.4.99.12). Catalysed by 3-deoxy-D-manno-octulosonic-acid transferase: EGC80_04370.
Step 8: 3-Deoxy-D-manno-octulosonyl-lipid IV(A) <=> KDO2-lipid IVA. 3-Deoxy-D-manno-octulosonyl-lipid IV(A) + CMP-3-deoxy-D-manno-octulosonate <=> KDO2-lipid IVA + CMP (R05074, EC 2.4.99.13). Catalysed by 3-deoxy-D-manno-octulosonic-acid transferase: EGC80_04370.
Step 9: KDO2-lipid IVA <=> Lauroyl-KDO2-lipid IV(A). Dodecanoyl-[acyl-carrier protein] + KDO2-lipid IVA <=> Lauroyl-KDO2-lipid IV(A) + Acyl-carrier protein (R05146, EC 2.3.1.241). Catalysed by Kdo2-lipid IVA lauroyltransferase/acyltransferase: lpxL (EGC80_00945).
Step 10: Lauroyl-KDO2-lipid IV(A) <=> KDO2-lipid A. Tetradecanoyl-[acp] + Lauroyl-KDO2-lipid IV(A) <=> KDO2-lipid A + Acyl-carrier protein (R05075, EC 2.3.1.243). Catalysed by lauroyl-Kdo2-lipid IVA myristoyltransferase: msbB (EGC80_18210).

Reaction sequence 11:
Step 1: L-Aspartate <=> 4-Phospho-L-aspartate. ATP + L-Aspartate <=> ADP + 4-Phospho-L-aspartate (R00480, EC 2.7.2.4). Catalysed by aspartate kinase: lysC (EGC80_01595); bifunctional aspartokinase / homoserine dehydrogenase 1: EGC80_10405; bifunctional aspartokinase / homoserine dehydrogenase 2: EGC80_07410.
Step 2: 4-Phospho-L-aspartate <=> L-Aspartate 4-semialdehyde. L-Aspartate 4-semialdehyde + Orthophosphate + NADP+ <=> 4-Phospho-L-aspartate + NADPH + H+ (R02291, EC 1.2.1.11). Catalysed by aspartate-semialdehyde dehydrogenase: EGC80_19400.
Step 3: L-Aspartate 4-semialdehyde <=> (2S,4S)-4-Hydroxy-2,3,4,5-tetrahydrodipicolinate. L-Aspartate 4-semialdehyde + Pyruvate <=> (2S,4S)-4-Hydroxy-2,3,4,5-tetrahydrodipicolinate + H2O (R10147, EC 4.3.3.7). Catalysed by 4-hydroxy-tetrahydrodipicolinate synthase: EGC80_17055.
Step 4: (2S,4S)-4-Hydroxy-2,3,4,5-tetrahydrodipicolinate <=> 2,3,4,5-Tetrahydrodipicolinate. 2,3,4,5-Tetrahydrodipicolinate + NAD+ + H2O <=> (2S,4S)-4-Hydroxy-2,3,4,5-tetrahydrodipicolinate + NADH + H+ (R04198, EC 1.17.1.8). Catalysed by 4-hydroxy-tetrahydrodipicolinate reductase: EGC80_21580. Alternatively: 2,3,4,5-Tetrahydrodipicolinate + NADP+ + H2O <=> (2S,4S)-4-Hydroxy-2,3,4,5-tetrahydrodipicolinate + NADPH + H+ (R04199, EC 1.17.1.8). Catalysed by 4-hydroxy-tetrahydrodipicolinate reductase: EGC80_21580.
Step 5: 2,3,4,5-Tetrahydrodipicolinate <=> N-Succinyl-2-L-amino-6-oxoheptanedioate. Succinyl-CoA + 2,3,4,5-Tetrahydrodipicolinate + H2O <=> CoA + N-Succinyl-2-L-amino-6-oxoheptanedioate (R04365, EC 2.3.1.117). Catalysed by 2,3,4,5-tetrahydropyridine-2,6-dicarboxylate N-succinyltransferase: dapD (EGC80_20040).
Step 6: N-Succinyl-2-L-amino-6-oxoheptanedioate <=> N-Succinyl-LL-2,6-diaminoheptanedioate. N-Succinyl-LL-2,6-diaminoheptanedioate + 2-Oxoglutarate <=> N-Succinyl-2-L-amino-6-oxoheptanedioate + L-Glutamate (R04475, EC 2.6.1.17). Catalysed by acetylornithine/N-succinyldiaminopimelate aminotransferase: EGC80_08360.
Step 7: N-Succinyl-LL-2,6-diaminoheptanedioate <=> LL-2,6-Diaminoheptanedioate. N-Succinyl-LL-2,6-diaminoheptanedioate + H2O <=> Succinate + LL-2,6-Diaminoheptanedioate (R02734, EC 3.5.1.18). Catalysed by succinyl-diaminopimelate desuccinylase: EGC80_17935.
Step 8: LL-2,6-Diaminoheptanedioate <=> meso-2,6-Diaminoheptanedioate (R02735, EC 5.1.1.7). Catalysed by diaminopimelate epimerase: EGC80_02105.
Step 9: meso-2,6-Diaminoheptanedioate <=> L-Lysine. meso-2,6-Diaminoheptanedioate <=> L-Lysine + CO2 (R00451, EC 4.1.1.20). Catalysed by diaminopimelate decarboxylase: lysA (EGC80_02110).

Reaction sequence 12 (genes listed for only part of it):
Step 1: L-Aspartate <=> 4-Phospho-L-aspartate. Reaction R00480 (lysC, EGC80_10405, EGC80_07410), as in step 1 of reaction sequence 11.
Step 2: 4-Phospho-L-aspartate <=> L-Aspartate 4-semialdehyde. Reaction R02291 (EGC80_19400), as in step 2 of reaction sequence 11.
Step 3: L-Aspartate 4-semialdehyde <=> L-Homoserine. L-Homoserine + NAD+ <=> L-Aspartate 4-semialdehyde + NADH + H+ (R01773, EC 1.1.1.3). Catalysed by bifunctional aspartokinase / homoserine dehydrogenase 1: EGC80_10405; bifunctional aspartokinase / homoserine dehydrogenase 2: EGC80_07410. Alternatively: L-Homoserine + NADP+ <=> L-Aspartate 4-semialdehyde + NADPH + H+ (R01775, EC 1.1.1.3). Catalysed by bifunctional aspartokinase / homoserine dehydrogenase 1: EGC80_10405; bifunctional aspartokinase / homoserine dehydrogenase 2: EGC80_07410.
Step 4: L-Homoserine <=> O-Succinyl-L-homoserine. Succinyl-CoA + L-Homoserine <=> CoA + O-Succinyl-L-homoserine (R01777, EC 2.3.1.46). Catalysed by homoserine O-succinyltransferase/O-acetyltransferase: EGC80_19680.
Step 5: O-Succinyl-L-homoserine <=> L-Cystathionine. O-Succinyl-L-homoserine + L-Cysteine <=> L-Cystathionine + Succinate (R03260, EC 2.5.1.48). Catalysed by cystathionine gamma-synthase: metB (EGC80_07405).
Step 6: From the product of step 3: L-Homoserine <=> O-Phospho-L-homoserine. ATP + L-Homoserine <=> ADP + O-Phospho-L-homoserine (R01771, EC 2.7.1.39). Catalysed by homoserine kinase: EGC80_10410.
Step 7: O-Phospho-L-homoserine <=> L-Cystathionine. Reaction R13363. No gene is listed for this step.
Step 8: L-Cystathionine <=> L-Homocysteine. L-Cystathionine + H2O <=> L-Homocysteine + Ammonia + Pyruvate (R01286, EC 4.4.1.13). Catalysed by cysteine-S-conjugate beta-lyase: EGC80_18410; cysteine-S-conjugate beta-lyase: EGC80_17665.
Step 9: L-Homocysteine <=> L-Methionine. 5-Methyltetrahydrofolate + L-Homocysteine <=> Tetrahydrofolate + L-Methionine (R00946, EC 2.1.1.13). Catalysed by 5-methyltetrahydrofolate--homocysteine methyltransferase: EGC80_22100. Alternatively: 5-Methyltetrahydropteroyltri-L-glutamate + L-Homocysteine <=> Tetrahydropteroyltri-L-glutamate + L-Methionine (R04405, EC 2.1.1.14). Catalysed by 5-methyltetrahydropteroyltriglutamate--homocysteine methyltransferase: EGC80_00040.

Reaction sequence 13:
Step 1: GTP <=> 2,5-Diamino-6-(5-phospho-D-ribosylamino)pyrimidin-4(3H)-one. GTP + 4 H2O <=> Formate + 2,5-Diamino-6-(5-phospho-D-ribosylamino)pyrimidin-4(3H)-one + 2 Orthophosphate (R00425, EC 3.5.4.25). Catalysed by GTP cyclohydrolase II: ribA (EGC80_19075); 3,4-dihydroxy 2-butanone 4-phosphate synthase / GTP cyclohydrolase II: ribB (EGC80_21240).
Step 2: 2,5-Diamino-6-(5-phospho-D-ribosylamino)pyrimidin-4(3H)-one <=> 5-Amino-6-(5'-phosphoribosylamino)uracil. 2,5-Diamino-6-(5-phospho-D-ribosylamino)pyrimidin-4(3H)-one + H2O <=> 5-Amino-6-(5'-phosphoribosylamino)uracil + Ammonia (R03459, EC 3.5.4.26). Catalysed by diaminohydroxyphosphoribosylaminopyrimidine deaminase / 5-amino-6-(5-phosphoribosylamino)uracil reductase: ribD (EGC80_21250).
Step 3: 5-Amino-6-(5'-phosphoribosylamino)uracil <=> 5-Amino-6-(5'-phospho-D-ribitylamino)uracil. 5-Amino-6-(5'-phospho-D-ribitylamino)uracil + NADP+ <=> 5-Amino-6-(5'-phosphoribosylamino)uracil + NADPH + H+ (R03458, EC 1.1.1.193). Catalysed by diaminohydroxyphosphoribosylaminopyrimidine deaminase / 5-amino-6-(5-phosphoribosylamino)uracil reductase: ribD.
Step 4: 5-Amino-6-(5'-phospho-D-ribitylamino)uracil <=> 5-Amino-6-(1-D-ribitylamino)uracil. 5-Amino-6-(5'-phospho-D-ribitylamino)uracil + H2O <=> 5-Amino-6-(1-D-ribitylamino)uracil + Orthophosphate (R07280, EC 3.1.3.104). Catalysed by FMN hydrolase / 5-amino-6-(5-phospho-D-ribitylamino)uracil phosphatase: EGC80_02090.
Step 5: New starting compound: D-Ribulose 5-phosphate <=> L-3,4-Dihydroxybutan-2-one 4-phosphate. D-Ribulose 5-phosphate <=> L-3,4-Dihydroxybutan-2-one 4-phosphate + Formate (R07281, EC 4.1.99.12). Catalysed by 3,4-dihydroxy 2-butanone 4-phosphate synthase: EGC80_04110; 3,4-dihydroxy 2-butanone 4-phosphate synthase / GTP cyclohydrolase II: ribB.
Step 6: 5-Amino-6-(1-D-ribitylamino)uracil + L-3,4-Dihydroxybutan-2-one 4-phosphate <=> 6,7-Dimethyl-8-(D-ribityl)lumazine. 5-Amino-6-(1-D-ribitylamino)uracil + L-3,4-Dihydroxybutan-2-one 4-phosphate <=> 6,7-Dimethyl-8-(D-ribityl)lumazine + 2 H2O + Orthophosphate (R04457, EC 2.5.1.78). Catalysed by 6,7-dimethyl-8-ribityllumazine synthase: EGC80_21235.
Step 7: 6,7-Dimethyl-8-(D-ribityl)lumazine <=> Riboflavin. 2 6,7-Dimethyl-8-(D-ribityl)lumazine <=> Riboflavin + 5-Amino-6-(1-D-ribitylamino)uracil (R00066, EC 2.5.1.9). Catalysed by riboflavin synthase: EGC80_15915, EGC80_21245.
Step 8: Riboflavin <=> FMN. ATP + Riboflavin <=> ADP + FMN (R00549, EC 2.7.1.26). Catalysed by riboflavin kinase / FMN adenylyltransferase: EGC80_10480.
Step 9: FMN <=> FAD. ATP + FMN <=> Diphosphate + FAD (R00161, EC 2.7.7.2). Catalysed by riboflavin kinase / FMN adenylyltransferase: EGC80_10480.

Reaction sequence 14:
Step 1: L-Leucine <=> 4-Methyl-2-oxopentanoate. L-Leucine + 2-Oxoglutarate <=> 4-Methyl-2-oxopentanoate + L-Glutamate (R01090, EC 2.6.1.42). Catalysed by branched-chain amino acid aminotransferase: EGC80_02285.
Step 2: 4-Methyl-2-oxopentanoate + Enzyme N6-(lipoyl)lysine => [Dihydrolipoyllysine-residue (2-methylpropanoyl)transferase] S-(3-methylbutanoyl)dihydrolipoyllysine. 4-Methyl-2-oxopentanoate + Thiamin diphosphate <=> 3-Methyl-1-hydroxybutyl-ThPP + CO2 (R07601, EC 1.2.4.4). Catalysed by 2-oxoisovalerate dehydrogenase E1 component subunit alpha: EGC80_16725; 2-oxoisovalerate dehydrogenase E1 component subunit beta: EGC80_16720. Then: 3-Methyl-1-hydroxybutyl-ThPP + Enzyme N6-(lipoyl)lysine <=> [Dihydrolipoyllysine-residue (2-methylpropanoyl)transferase] S-(3-methylbutanoyl)dihydrolipoyllysine + Thiamin diphosphate (R07602, EC 1.2.4.4). Catalysed by 2-oxoisovalerate dehydrogenase E1 component subunit alpha: EGC80_16725; 2-oxoisovalerate dehydrogenase E1 component subunit beta: EGC80_16720.
Step 3: [Dihydrolipoyllysine-residue (2-methylpropanoyl)transferase] S-(3-methylbutanoyl)dihydrolipoyllysine <=> 3-Methylbutanoyl-CoA + Enzyme N6-(dihydrolipoyl)lysine. 3-Methylbutanoyl-CoA + Enzyme N6-(dihydrolipoyl)lysine <=> CoA + [Dihydrolipoyllysine-residue (2-methylpropanoyl)transferase] S-(3-methylbutanoyl)dihydrolipoyllysine (R04097, EC 2.3.1.168). Catalysed by 2-oxoisovalerate dehydrogenase E2 component (dihydrolipoyl transacylase): EGC80_16715.
Step 4: Enzyme N6-(dihydrolipoyl)lysine <=> Enzyme N6-(lipoyl)lysine. Reaction R07618 (lpdA), as in step 6 of reaction sequence 3.
Step 5: From the product of step 3: 3-Methylbutanoyl-CoA <=> 3-Methylcrotonyl-CoA. 3-Methylbutanoyl-CoA + FAD <=> 3-Methylcrotonyl-CoA + FADH2 (R04095, EC 1.3.8.4, 1.3.8.7). Catalysed by acyl-CoA dehydrogenase: EGC80_15740; isovaleryl-CoA dehydrogenase: EGC80_12045.
Step 6: 3-Methylcrotonyl-CoA <=> 3-Methylglutaconyl-CoA. ATP + 3-Methylcrotonyl-CoA + HCO3- <=> ADP + Orthophosphate + 3-Methylglutaconyl-CoA (R04138, EC 6.4.1.4). Catalysed by 3-methylcrotonyl-CoA carboxylase alpha subunit: EGC80_12030; 3-methylcrotonyl-CoA carboxylase beta subunit: EGC80_12040.
Step 7: 3-Methylglutaconyl-CoA <=> (S)-3-Hydroxy-3-methylglutaryl-CoA. (S)-3-Hydroxy-3-methylglutaryl-CoA <=> 3-Methylglutaconyl-CoA + H2O (R02085, EC 4.2.1.18). Catalysed by methylglutaconyl-CoA hydratase: EGC80_12035.
Step 8: (S)-3-Hydroxy-3-methylglutaryl-CoA <=> Acetoacetate. (S)-3-Hydroxy-3-methylglutaryl-CoA <=> Acetyl-CoA + Acetoacetate (R01360, EC 4.1.3.4). Catalysed by hydroxymethylglutaryl-CoA lyase: EGC80_12025.

Reaction sequence 15:
Step 1: Chorismate <=> Isochorismate (R01717, EC 5.4.4.2). Catalysed by menaquinone-specific isochorismate synthase: EGC80_04260.
Step 2: Isochorismate <=> 2-Succinyl-5-enolpyruvyl-6-hydroxy-3-cyclohexene-1-carboxylate. Isochorismate + 2-Oxoglutarate <=> 2-Succinyl-5-enolpyruvyl-6-hydroxy-3-cyclohexene-1-carboxylate + CO2 (R08165, EC 2.2.1.9). Catalysed by 2-succinyl-5-enolpyruvyl-6-hydroxy-3-cyclohexene-1-carboxylate synthase: EGC80_03110.
Step 3: 2-Succinyl-5-enolpyruvyl-6-hydroxy-3-cyclohexene-1-carboxylate <=> (1R,6R)-6-Hydroxy-2-succinylcyclohexa-2,4-diene-1-carboxylate. 2-Succinyl-5-enolpyruvyl-6-hydroxy-3-cyclohexene-1-carboxylate <=> (1R,6R)-6-Hydroxy-2-succinylcyclohexa-2,4-diene-1-carboxylate + Pyruvate (R08166, EC 4.2.99.20). Catalysed by 2-succinyl-6-hydroxy-2,4-cyclohexadiene-1-carboxylate synthase: menH (EGC80_03115).
Step 4: (1R,6R)-6-Hydroxy-2-succinylcyclohexa-2,4-diene-1-carboxylate <=> 2-Succinylbenzoate. 2-Succinylbenzoate + H2O <=> (1R,6R)-6-Hydroxy-2-succinylcyclohexa-2,4-diene-1-carboxylate (R04031, EC 4.2.1.113). Catalysed by o-succinylbenzoate synthase: EGC80_03120.
Step 5: 2-Succinylbenzoate <=> 2-Succinylbenzoyl-CoA. ATP + 2-Succinylbenzoate + CoA <=> AMP + Diphosphate + 2-Succinylbenzoyl-CoA (R04030, EC 6.2.1.26). Catalysed by o-succinylbenzoate---CoA ligase: menE (EGC80_03125).
Step 6: 2-Succinylbenzoyl-CoA <=> 1,4-Dihydroxy-2-naphthoyl-CoA. 2-Succinylbenzoyl-CoA <=> 1,4-Dihydroxy-2-naphthoyl-CoA + H2O (R07263, EC 4.1.3.36). Catalysed by naphthoate synthase: EGC80_04760.
Step 7: 1,4-Dihydroxy-2-naphthoyl-CoA <=> 1,4-Dihydroxy-2-naphthoate. 1,4-Dihydroxy-2-naphthoyl-CoA + H2O <=> 1,4-Dihydroxy-2-naphthoate + CoA (R07262, EC 3.1.2.28). Catalysed by 1,4-dihydroxy-2-naphthoyl-CoA hydrolase: EGC80_01400.
Step 8: 1,4-Dihydroxy-2-naphthoate + all-trans-Polyprenyl diphosphate <=> Demethylmenaquinol. all-trans-Polyprenyl diphosphate + 1,4-Dihydroxy-2-naphthoate <=> Demethylmenaquinol + Diphosphate + CO2 (R10757, EC 2.5.1.74). Catalysed by 1,4-dihydroxy-2-naphthoate polyprenyltransferase: EGC80_12065.
Step 9: Demethylmenaquinol <=> Menaquinol. Demethylmenaquinol + S-Adenosyl-L-methionine <=> Menaquinol + S-Adenosyl-L-homocysteine (R09736, EC 2.1.1.163). Catalysed by demethylmenaquinone methyltransferase / 2-methoxy-6-polyprenyl-1,4-benzoquinol methylase: ubiE (EGC80_01980).

Reaction sequence 16:
Step 1: Chorismate <=> 4-Hydroxybenzoate. 4-Hydroxybenzoate + Pyruvate <=> Chorismate (R01302, EC 4.1.3.40). Catalysed by chorismate lyase: EGC80_05200.
Step 2: 4-Hydroxybenzoate + all-trans-Polyprenyl diphosphate <=> 4-Hydroxy-3-polyprenylbenzoate. all-trans-Polyprenyl diphosphate + 4-Hydroxybenzoate <=> 4-Hydroxy-3-polyprenylbenzoate + Diphosphate (R05000, EC 2.5.1.39). Catalysed by 4-hydroxybenzoate polyprenyltransferase: EGC80_07795.
Step 3: 4-Hydroxy-3-polyprenylbenzoate <=> 2-Polyprenylphenol. 2-Polyprenylphenol + CO2 <=> 4-Hydroxy-3-polyprenylbenzoate (R04985, EC 4.1.1.98). Catalysed by 4-hydroxy-3-polyprenylbenzoate decarboxylase: EGC80_07890; flavin prenyltransferase: EGC80_01130.
Step 4: 2-Polyprenylphenol <=> 2-Polyprenyl-6-hydroxyphenol. 2-Polyprenylphenol + NADPH + H+ + Oxygen <=> 2-Polyprenyl-6-hydroxyphenol + NADP+ + H2O (R08768, EC 1.14.13.240). Catalysed by 2-polyprenylphenol 6-hydroxylase: EGC80_00735.
Step 5: 2-Polyprenyl-6-hydroxyphenol <=> 2-Polyprenyl-6-methoxyphenol. 2-Polyprenyl-6-hydroxyphenol + S-Adenosyl-L-methionine <=> 2-Polyprenyl-6-methoxyphenol + S-Adenosyl-L-homocysteine (R08769, EC 2.1.1.222). Catalysed by 2-polyprenyl-6-hydroxyphenyl methylase / 3-demethylubiquinone-9 3-methyltransferase: ubiG (EGC80_15350).
Step 6: 2-Polyprenyl-6-methoxyphenol <=> 2-Methoxy-6-all-trans-polyprenyl-1,4-benzoquinol. 2-Polyprenyl-6-methoxyphenol + Oxygen <=> 2-Methoxy-6-all-trans-polyprenyl-1,4-benzoquinol + H2O (R12658, EC 1.14.13.-). Catalysed by 2-octaprenyl-6-methoxyphenol hydroxylase: ubiH (EGC80_00740).
Step 7: 2-Methoxy-6-all-trans-polyprenyl-1,4-benzoquinol <=> 5-Methoxy-2-methyl-3-(all-trans-polyprenyl)benzene-1,4-diol. S-Adenosyl-L-methionine + 2-Methoxy-6-all-trans-polyprenyl-1,4-benzoquinol <=> S-Adenosyl-L-homocysteine + 5-Methoxy-2-methyl-3-(all-trans-polyprenyl)benzene-1,4-diol (R09737, EC 2.1.1.201). Catalysed by demethylmenaquinone methyltransferase / 2-methoxy-6-polyprenyl-1,4-benzoquinol methylase: ubiE.
Step 8: 5-Methoxy-2-methyl-3-(all-trans-polyprenyl)benzene-1,4-diol <=> 3-Demethylubiquinol. 5-Methoxy-2-methyl-3-(all-trans-polyprenyl)benzene-1,4-diol + Reduced acceptor + Oxygen <=> 3-Demethylubiquinol + Acceptor + H2O (R12067, EC 1.14.99.60). Catalysed by 3-demethoxyubiquinol 3-hydroxylase: EGC80_09165.
Step 9: 3-Demethylubiquinol <=> Ubiquinol. S-Adenosyl-L-methionine + 3-Demethylubiquinol <=> S-Adenosyl-L-homocysteine + Ubiquinol (R12657, EC 2.1.1.64). Catalysed by 2-polyprenyl-6-hydroxyphenyl methylase / 3-demethylubiquinone-9 3-methyltransferase: ubiG.

Reaction sequence 17:
Step 1: D-Glyceraldehyde 3-phosphate + Pyruvate <=> 1-Deoxy-D-xylulose 5-phosphate. Pyruvate + D-Glyceraldehyde 3-phosphate <=> 1-Deoxy-D-xylulose 5-phosphate + CO2 (R05636, EC 2.2.1.7). Catalysed by 1-deoxy-D-xylulose-5-phosphate synthase: EGC80_11745.
Step 2: 1-Deoxy-D-xylulose 5-phosphate <=> 2-C-Methyl-D-erythritol 4-phosphate. 2-C-Methyl-D-erythritol 4-phosphate + NADP+ <=> 1-Deoxy-D-xylulose 5-phosphate + NADPH + H+ (R05688, EC 1.1.1.267). Catalysed by 1-deoxy-D-xylulose-5-phosphate reductoisomerase: EGC80_19995.
Step 3: 2-C-Methyl-D-erythritol 4-phosphate <=> 4-(Cytidine 5'-diphospho)-2-C-methyl-D-erythritol. 2-C-Methyl-D-erythritol 4-phosphate + CTP <=> 4-(Cytidine 5'-diphospho)-2-C-methyl-D-erythritol + Diphosphate (R05633, EC 2.7.7.60). Catalysed by 2-C-methyl-D-erythritol 4-phosphate cytidylyltransferase: EGC80_21160.
Step 4: 4-(Cytidine 5'-diphospho)-2-C-methyl-D-erythritol <=> 2-Phospho-4-(cytidine 5'-diphospho)-2-C-methyl-D-erythritol. 4-(Cytidine 5'-diphospho)-2-C-methyl-D-erythritol + ATP <=> 2-Phospho-4-(cytidine 5'-diphospho)-2-C-methyl-D-erythritol + ADP (R05634, EC 2.7.1.148). Catalysed by 4-diphosphocytidyl-2-C-methyl-D-erythritol kinase: EGC80_09230.
Step 5: 2-Phospho-4-(cytidine 5'-diphospho)-2-C-methyl-D-erythritol <=> 2-C-Methyl-D-erythritol 2,4-cyclodiphosphate. 2-Phospho-4-(cytidine 5'-diphospho)-2-C-methyl-D-erythritol <=> 2-C-Methyl-D-erythritol 2,4-cyclodiphosphate + CMP (R05637, EC 4.6.1.12). Catalysed by 2-C-methyl-D-erythritol 2,4-cyclodiphosphate synthase: EGC80_21155.
Step 6: 2-C-Methyl-D-erythritol 2,4-cyclodiphosphate <=> 1-Hydroxy-2-methyl-2-butenyl 4-diphosphate. 2-C-Methyl-D-erythritol 2,4-cyclodiphosphate + 2 Reduced ferredoxin <=> 1-Hydroxy-2-methyl-2-butenyl 4-diphosphate + H2O + 2 Oxidized ferredoxin (R08689, EC 1.17.7.1). Catalysed by (E)-4-hydroxy-3-methylbut-2-enyl-diphosphate synthase: EGC80_20735. Alternatively: 1-Hydroxy-2-methyl-2-butenyl 4-diphosphate + H2O + Oxidized flavodoxin <=> 2-C-Methyl-D-erythritol 2,4-cyclodiphosphate + Reduced flavodoxin (R10859, EC 1.17.7.3). Catalysed by (E)-4-hydroxy-3-methylbut-2-enyl-diphosphate synthase: EGC80_20735.
Step 7: 1-Hydroxy-2-methyl-2-butenyl 4-diphosphate <=> Isopentenyl diphosphate. 1-Hydroxy-2-methyl-2-butenyl 4-diphosphate + 2 Reduced ferredoxin + 2 H+ <=> Isopentenyl diphosphate + 2 Oxidized ferredoxin + H2O (R05884, EC 1.17.7.4). Catalysed by 4-hydroxy-3-methylbut-2-en-1-yl diphosphate reductase: EGC80_10500.
Step 8: Isopentenyl diphosphate <=> Dimethylallyl diphosphate (R01123, EC 5.3.3.2). Catalysed by isopentenyl-diphosphate Delta-isomerase: EGC80_11275.

The pathway described above: Metabolic pathways - Shewanella psychromarinicola
KEGG pathway spsr01100
